One subsystem of IAI1 (AuReMe/MeneVal), a genome-scale metabolic model of an organism or community that the file does not name: 3 reactions and 3 genes.

- GDP-α-D-mannose → GDP-4-dehydro-α-D-rhamnose + H2O in the cytosol. GDP-D-mannose dehydratase, NAD(P)-binding, encoded by ECIAI1_2128.
- GDP-4-dehydro-α-D-rhamnose → GDP-4-dehydro-6-deoxy-β-L-galactose in the cytosol. bifunctional GDP-fucose synthetase: GDP-4-dehydro-6-deoxy-D-mannose epimerase and GDP-4-dehydro-6-L-deoxygalactose reductase, encoded by (ECIAI1_2126) or (ECIAI1_2127).
- NADPH + H+ + GDP-4-dehydro-6-deoxy-β-L-galactose → GDP-β-L-fucose + NADP+ in the cytosol. bifunctional GDP-fucose synthetase: GDP-4-dehydro-6-deoxy-D-mannose epimerase and GDP-4-dehydro-6-L-deoxygalactose reductase, encoded by (ECIAI1_2126) or (ECIAI1_2127).

Subsystem: GDP-L-fucose biosynthesis I (from GDP-D-mannose)